# Degradation of flavonoids - Magnetospirillum gryphiswaldense MSR-1 v2
KEGG pathway mgy00946
Organism: Magnetospirillum gryphiswaldense MSR-1 v2 (Prokaryotes > Bacteria > Alphaproteobacteria > Magnetospirillum)
Projected from a reference pathway through KEGG orthologs, so not all of it need apply to this organism.
Only part of this genome's gene assignments is listed here.
Class: Metabolism > Biosynthesis of other secondary metabolites

Reactions:
* Daidzin => Daidzein. Daidzin + H2O <=> Daidzein + beta-D-Glucose (R13051, EC 3.2.1.21). Catalysed by beta-glucosidase: bglC (MGMSRv2__3161).
* Genistin => Genistein. Genistin + H2O <=> Genistein + beta-D-Glucose (R13052, EC 3.2.1.21). Catalysed by beta-glucosidase: bglC.
* Isoquercitrin => Quercetin. Isoquercitrin + H2O <=> Quercetin + beta-D-Glucose (R13065, EC 3.2.1.21). Catalysed by beta-glucosidase: bglC.
* Naringenin 7-O-beta-D-glucoside => Naringenin. Naringenin 7-O-beta-D-glucoside + H2O <=> Naringenin + beta-D-Glucose (R13081, EC 3.2.1.21). Catalysed by beta-glucosidase: bglC.
